One subsystem of Vibrio_vulnificus_YJ016_SEED_model (yw595/SEED), a genome-scale metabolic model of Vibrio vulnificus YJ016: 9 reactions and 8 genes.

1. 5,10-Methylenetetrahydrofolate:3-methyl-2-oxobutanoate, EC 2.1.2.11
   H2O + 3-Methyl-2-oxobutanoate + 5-10-Methylenetetrahydrofolate <=> Tetrahydrofolate + 2-Dehydropantoate  (cytosol)
   Genes: peg.2831

2. (R)-Pantoate:NADP+ 2-oxidoreductase, EC 1.1.1.169
   NADP + Pantoate <=> NADPH + H+ + 2-Dehydropantoate  (cytosol)
   Genes: (peg.104) or (peg.2670)

3. (R)-Pantoate:beta-alanine ligase (AMP-forming), EC 6.3.2.1
   ATP + beta-Alanine + Pantoate => PPi + AMP + PAN  (cytosol)
   Genes: peg.2832

4. ATP:pantothenate 4'-phosphotransferase, EC 2.7.1.33
   ATP + PAN <=> ADP + 4-phosphopantothenate  (cytosol)
   Genes: peg.3234

5. phosphopantothenate-cysteine ligase, EC 6.3.2.5
   CTP + L-Cysteine + 4-phosphopantothenate => PPi + CMP + (R)-4'-Phosphopantothenoyl-L-cysteine  (cytosol)
   Genes: peg.5097

6. N-[(R)-4'-Phosphopantothenoyl]-L-cysteine carboxy-lyase, EC 4.1.1.36
   H+ + (R)-4'-Phosphopantothenoyl-L-cysteine => CO2 + Phosphopantetheine  (cytosol)
   Genes: peg.5097

7. ATP:pantetheine-4'-phosphate adenylyltransferase, EC 2.7.7.3
   ATP + Phosphopantetheine <=> PPi + Dephospho-CoA  (cytosol)
   Genes: peg.360

8. ATP:dephospho-CoA 3'-phosphotransferase, EC 2.7.1.24
   ATP + Dephospho-CoA => ADP + CoA  (cytosol)
   Genes: peg.2850

9. (R)-4'-Phosphopantothenate:L-cysteine ligase, EC 6.3.2.5
   ATP + L-Cysteine + 4-phosphopantothenate => PPi + AMP + (R)-4'-Phosphopantothenoyl-L-cysteine  (cytosol)
   Genes: peg.5097

Genes: peg.2831, peg.2850, peg.5097, peg.2832, peg.3234, peg.360, peg.104, peg.2670

Subsystem: Coenzyme A Biosynthesis